One subsystem of SRR9206206.asm1 (Gibbons-Lab/2021_microbiome_course_data), a genome-scale metabolic model of an organism or community that the file does not name: 145 reactions and 120 genes.
The model file names no subsystems; reactions are grouped by the subsystem or pathway that their identifiers have in BiGG, VMH, KEGG or MetaCyc, so a group may be only a fragment of its pathway.

reaction | equation | compartment | EC | gene rule | PMID
S-Propane-1,2-diol facilitated transport | (S)-Propane-1,2-diol [extracellular space] <-> (S)-Propane-1,2-diol [cytosol] | several | - | k141_907_220 | -
Lacaldehyde reductase (S-propane-1,2-diol forming) | H+ + L-Lactaldehyde + NADH <-> (S)-Propane-1,2-diol + NAD+ | cytosol | 1.1.1.77 | k141_1015_117 or k141_1428_29 | -
1,3-propanediol dehydrogenase | 3-Hydroxypropanal + H+ + NADPH <-> 1,3-Propanediol + NADP+ | cytosol | - | k141_1825_64 | -
2-dehydro-D-gluconate reductase (NADH) | 2-Dehydro-D-gluconate + H+ + NADH -> D-Gluconate + NAD+ | cytosol | - | k141_1427_64 or k141_336_80 | -
5-keto-D-gluconate 5-reductase | D-Gluconate + NAD+ <-> 5-Dehydro-D-gluconate + H+ + NADH | cytosol | - | k141_1285_13 | -
5-dehydro-D-gluconate reductase | 5-Dehydro-D-gluconate + H+ + NADPH -> D-Gluconate + NADP+ | cytosol | 1.1.1.69 | k141_1285_13 | -
Gluconokinase | ATP + D-Gluconate -> 6-Phospho-D-gluconate + ADP + H+ | cytosol | 2.7.1.12 | k141_814_44 | -
L-idonate 5-dehydrogenase | 5-Dehydro-D-gluconate + H+ + NADH <-> L-Idonate + NAD+ | cytosol | 1.1.1.264, 1.1.1.366 | - | -
2-dehydro-D-gluconate reductase (NADPH) | 2-Dehydro-D-gluconate + H+ + NADPH -> D-Gluconate + NADP+ | cytosol | 1.1.1.215 | k141_1427_64 or k141_336_80 | -
Alpha-amylase | 1,4-alpha-D-glucan -> Maltohexaose | cytosol | - | k141_907_179 | -
Amylomaltase (maltohexaose) | Maltose + Maltohexaose -> D-Glucose + Maltoheptaose | cytosol | 2.4.1.25 | k141_1794_9 | -
Xylose isomerase | D-Glucose <-> D-Fructose | cytosol | 5.3.1.5 | k141_1649_254 | -
Hexokinase (D-fructose:ATP) | ATP + D-Fructose -> ADP + D-Fructose 6-phosphate + H+ | cytosol | 2.7.1.1, 2.7.1.4 | k141_1015_100 or k141_1403_20 or k141_1635_62 or k141_765_7 or k141_907_80 | -
Allulose 6-phosphate epimerase | Allulose 6-phosphate <-> D-Fructose 6-phosphate | cytosol | 5.1.3.- | - | -
D-fructose 6-phosphate phosphatase | D-Fructose 6-phosphate + H2O -> D-Fructose + Phosphate | cytosol | - | k141_907_201 or k141_918_66 | -
Mannose-6-phosphate isomerase | D-Mannose 6-phosphate <-> D-Fructose 6-phosphate | cytosol | 5.3.1.8 | k141_1156_36 or k141_1825_43 or k141_939_6 | -
Maltodextrin glucosidase (maltoheptaose) | H2O + Maltoheptaose -> D-Glucose + Maltohexaose | cytosol | 3.2.1.20 | k141_417_63 or k141_858_2 | -
Maltodextrin glucosidase (maltohexaose) | H2O + Maltohexaose -> D-Glucose + Maltopentaose | cytosol | 3.2.1.20 | k141_417_63 or k141_858_2 | -
Amylomaltase (maltopentaose) | Maltose + Maltopentaose -> D-Glucose + Maltohexaose | cytosol | 2.4.1.25 | k141_1794_9 | -
Maltodextrin phosphorylase (maltohexaose) | Maltohexaose + Phosphate <-> D-Glucose 1-phosphate + Maltopentaose | cytosol | 2.4.1.1 | k141_634_14 | -
Maltodextrin phosphorylase (maltopentaose) | Maltopentaose + Phosphate <-> D-Glucose 1-phosphate + Maltotetraose | cytosol | 2.4.1.1 | k141_634_14 | -
Maltodextrin phosphorylase (maltoheptaose) | Maltoheptaose + Phosphate <-> D-Glucose 1-phosphate + Maltohexaose | cytosol | 2.4.1.1 | k141_634_14 | -
Phosphoglucomutase | D-Glucose 1-phosphate <-> D-Glucose 6-phosphate | cytosol | 5.4.2.2, 5.4.2.5, 5.4.2.8 | k141_1034_7 or k141_1203_79 or k141_1427_37 or k141_1693_11 | -
Maltooligosyltrehalose synthase (maltohexaose) | Maltohexaose -> Maltotetraosyltrehalose | cytosol | - | - | -
Maltooligosyltrehalose trehalohydrolase (maltotetraosyltrehalose) | H2O + Maltotetraosyltrehalose -> Maltotetraose + Trehalose | cytosol | - | k141_1522_26 | -
Amylomaltase (maltotetraose) | Maltose + Maltotetraose -> D-Glucose + Maltopentaose | cytosol | 2.4.1.25 | k141_1794_9 | -
Maltodextrin glucosidase (maltopentaose) | H2O + Maltopentaose -> D-Glucose + Maltotetraose | cytosol | 3.2.1.20, 3.2.1.74 | k141_417_63 or k141_858_2 | -
Maltodextrin glucosidase (maltotetraose) | H2O + Maltotetraose -> D-Glucose + Maltotriose | cytosol | - | k141_417_63 or k141_417_69 or k141_858_2 | -
Amylomaltase (maltotriose) | Maltose + Maltotriose -> D-Glucose + Maltotetraose | cytosol | 2.4.1.25 | k141_1794_9 | -
Maltooligosyltrehalose synthase (maltotetraose) | Maltotetraose -> Maltosyltrehalose | cytosol | - | - | -
Maltooligosyltrehalose trehalohydrolase (maltosyltrehalose) | H2O + Maltosyltrehalose -> Maltose + Trehalose | cytosol | - | k141_1522_26 | -
Maltose trehalose isomerase | Trehalose <-> Maltose | cytosol | 5.4.99.16 | k141_417_63 or k141_417_69 | -
Maltodextrin glucosidase (maltotriose) | H2O + Maltotriose -> D-Glucose + Maltose | cytosol | 3.2.1.20 | k141_417_63 or k141_417_69 or k141_457_31 or k141_858_2 | -
Maltooligosyltrehalose synthase (maltopentaose) | Maltopentaose -> Maltotriosyltrehalose | cytosol | - | - | -
Maltooligosyltrehalose trehalohydrolase (maltotriosyltrehalose) | H2O + Maltotriosyltrehalose -> Maltotriose + Trehalose | cytosol | - | k141_1522_26 | -
Alpha-amylase (periplasm) | 1,4-alpha-D-glucan -> Maltohexaose | periplasm | - | k141_417_63 | -
N-acetylmuramate 6-phosphate hydrolase | N-acetylmuramate 6-phosphate + H2O -> N-Acetyl-D-glucosamine 6-phosphate + D-Lactate | cytosol | 4.2.1.126 | k141_907_253 | -
N-acetylglucosamine-6-phosphate deacetylase | N-Acetyl-D-glucosamine 6-phosphate + H2O -> Acetate + D-Glucosamine 6-phosphate | cytosol | 3.5.1.25 | k141_1015_88 or k141_1649_68 | -
Glucosamine-6-phosphate deaminase | D-Glucosamine 6-phosphate + H2O -> D-Fructose 6-phosphate + Ammonium | cytosol | 3.5.99.6 | k141_1203_252 | -
N-acetylmannosamine 6-phosphate epimerase | N-Acetyl-D-mannosamine 6-phosphate <-> N-Acetyl-D-glucosamine 6-phosphate | cytosol | 5.1.3.9 | - | -
Alcohol dehydrogenase (methanol) | Methanol + NAD+ <-> Formaldehyde + H+ + NADH | cytosol | 1.1.1.244 | k141_1015_117 or k141_1399_11 or k141_1428_29 | -
Alcohol dehydrogenase (glycerol) | D-Glyceraldehyde + H+ + NADH <-> Glycerol + NAD+ | cytosol | 1.1.1.21, 1.1.1.72 | k141_1165_2 or k141_1428_29 | -
Glycerol kinase | ATP + Glycerol -> ADP + Glycerol 3-phosphate + H+ | cytosol | 2.7.1.30 | k141_1564_139 or k141_814_44 | -
Glycerol-3-phosphate dehydrogenase (NADP) | Glycerol 3-phosphate + NADP+ <-> Dihydroxyacetone phosphate + H+ + NADPH | cytosol | 1.1.1.94 | k141_1693_15 | -
Alkaline phosphatase | Dihydroxyacetone phosphate + H2O -> Dihydroxyacetone + Phosphate | cytosol | 3.1.3.1, 3.1.3.2 | k141_1025_34 or k141_1156_11 | -
Dihydroxyacetone phosphotransferase | Dihydroxyacetone + Phosphoenolpyruvate -> Dihydroxyacetone phosphate + Pyruvate | cytosol | 2.7.1.121 | k141_1649_35 | -
L-fuculose 1-phosphate aldolase | L-Fuculose 1-phosphate <-> Dihydroxyacetone phosphate + L-Lactaldehyde | cytosol | 4.1.2.17 | k141_954_70 | -
Rhamnulose-1-phosphate aldolase | L-Rhamnulose 1-phosphate <-> Dihydroxyacetone phosphate + L-Lactaldehyde | cytosol | 4.1.2.19 | k141_1428_30 or k141_1428_33 | -
Tagatose-bisphosphate aldolase | D-Tagatose 1,6-biphosphate <-> Dihydroxyacetone phosphate + Glyceraldehyde 3-phosphate | cytosol | 4.1.2.40 | k141_1807_40 | -
2-dehydro-3-deoxy-6-phosphogalactonate aldolase | 2-Dehydro-3-deoxy-D-galactonate 6-phosphate <-> Glyceraldehyde 3-phosphate + Pyruvate | cytosol | 4.1.2.21, 4.1.2.55 | - | -
Methylisocitrate lyase | Methylisocitrate <-> Pyruvate + Succinate | cytosol | 4.1.3.30 | k141_1807_72 | -
3-oxoacid CoA-transferase (Succinyl-CoA: 3-methylbutanoate) | 3-Methylbutanoic acid + Succinyl-CoA <-> Isovaleryl-CoA + Succinate | cytosol | - | k141_289_43 | -
3-Methylbutanoyl-CoA:(acceptor) 2,3-oxidoreductase | FAD + Isovaleryl-CoA <-> 3-Methylbut-2-enoyl-CoA + FADH2 | cytosol | 1.3.8.4, 1.3.8.7, 1.3.99.10 | - | -
Propanoyl-CoA: succinate CoA-transferase | Propanoyl-CoA + Succinate -> Propionate (n-C3:0) + Succinyl-CoA | cytosol | 2.8.3.1 | k141_289_43 | -
Acetate-CoA ligase (ADP-forming) | ATP + CoA + Propionate (n-C3:0) -> ADP + Phosphate + Propanoyl-CoA | cytosol | 6.2.1.13 | k141_1428_43 | -
2-methylcitrate synthase | H2O + Oxaloacetate + Propanoyl-CoA -> 2-Methylcitrate + CoA + H+ | cytosol | 2.3.3.5 | k141_615_73 | -
2-methylcitrate dehydratase | 2-Methylcitrate -> Cis-2-Methylaconitate + H2O | cytosol | 4.2.1.79 | - | -
2-methylisocitrate dehydratase | Cis-2-Methylaconitate + H2O <-> Methylisocitrate | cytosol | 4.2.1.99 | k141_615_71 | -
Propanoyl-CoA:NADP+ 2-oxidoreductase | NADP+ + Propanoyl-CoA <-> H+ + NADPH + Propenoyl-CoA | cytosol | 1.3.1.-, 1.3.1.84 | k141_1165_2 | -
Phosphate acetyltransferase | Phosphate + Propanoyl-CoA -> CoA + Propanoyl phosphate | cytosol | 2.3.1.222, 2.3.1.8 | k141_1399_8 or k141_417_57 | -
Propionate kinase | ADP + Propanoyl phosphate <-> ATP + Propionate (n-C3:0) | cytosol | 2.7.2.15 | k141_417_58 | -
Methylmalonyl-CoA mutase | Succinyl-CoA -> (S)-Methylmalonyl-CoA | cytosol | - | k141_615_54 | -
Methylmalonyl-CoA decarboxylase | H+ + (S)-Methylmalonyl-CoA -> CO2 + Propanoyl-CoA | cytosol | 4.1.1.41, 4.1.1.9 | k141_1807_35 | -
Methylmalonyl-CoA epimerase | (R)-Methylmalonyl-CoA <-> (S)-Methylmalonyl-CoA | cytosol | 5.1.99.1 | k141_1807_34 | -
Methylmalonyl-CoA mutase | Succinyl-CoA -> (R)-Methylmalonyl-CoA | cytosol | 5.4.99.2 | k141_615_54 or (k141_615_53 and k141_615_54) | -
Lactaldehyde dehydrogenase | H2O + L-Lactaldehyde + NAD+ -> 2 H+ + L-Lactate + NADH | cytosol | 1.2.1.22 | k141_858_31 | -
Glycerol-3-phosphatase | Glycerol 3-phosphate + H2O -> Glycerol + Phosphate | cytosol | 3.1.3.2, 3.1.3.21 | k141_907_201 | -
Alcohol dehydrogenase (butanol) | Butanol + NAD+ <-> Butanal + H+ + NADH | cytosol | 1.1.1.- | k141_1428_29 | -
Aldehyde dehydrogenase (butanal, NAD) | Butanal + H2O + NAD+ -> Butyrate (n-C4:0) + 2 H+ + NADH | cytosol | - | - | -
Aldehyde dehydrogenase (phenylacetaldehyde, NAD) | H2O + NAD+ + Phenylacetaldehyde <-> 2 H+ + NADH + Phenylacetic acid | cytosol | 1.2.1.39, 1.2.1.5 | k141_858_31 | -
Phenylacetate-CoA ligase | ATP + CoA + Phenylacetic acid -> AMP + Phenylacetyl-CoA + Diphosphate | cytosol | 6.2.1.30 | k141_1825_29 | -
Phenylacetyl-CoA thioesterase | H2O + Phenylacetyl-CoA -> CoA + H+ + Phenylacetic acid | cytosol | - | - | -
Aldehyde dehydrogenase (propanal, NADP) | H2O + NADP+ + Propanal -> 2 H+ + NADPH + Propionate (n-C3:0) | cytosol | - | k141_1825_64 | -
Allose kinase | D-Allose + ATP -> ADP + D-Allose 6-phosphate + H+ | cytosol | 2.7.1.55 | k141_1015_100 | -
Allose 6-phosphate isomerase | D-Allose 6-phosphate <-> Allulose 6-phosphate | cytosol | 5.3.1.6 | k141_954_63 | -
Altronate hydrolase | D-Altronate -> 2-Dehydro-3-deoxy-D-gluconate + H2O | cytosol | 4.2.1.7 | k141_1825_114 | -
2-dehydro-3-deoxygluconokinase | 2-Dehydro-3-deoxy-D-gluconate + ATP -> 2-Dehydro-3-deoxy-D-gluconate 6-phosphate + ADP + H+ | cytosol | 2.7.1.178, 2.7.1.45 | k141_1825_112 | -
N-acetyl-D-mannosamine kinase | N-Acetyl-D-mannosamine + ATP -> N-Acetyl-D-mannosamine 6-phosphate + ADP + H+ | cytosol | 2.7.1.60 | k141_1700_66 or k141_907_80 | -
L-fucose isomerase | D Arabinose <-> D-Ribulose | cytosol | 5.3.1.3 | k141_1564_137 | -
L-arabinose isomerase | L-Arabinose <-> L-Ribulose | cytosol | 5.3.1.4, 5.3.1.5 | k141_954_68 | -
L-ribulokinase (L-ribulose) | ATP + L-Ribulose -> ADP + H+ + L-Ribulose 5-phosphate | cytosol | 2.7.1.16 | k141_1428_33 or k141_1649_253 or k141_954_67 | -
L-ribulose-phosphate 4-epimerase | L-Ribulose 5-phosphate <-> D-Xylulose 5-phosphate | cytosol | 5.1.3.4 | k141_1203_75 or k141_954_70 | -
3,5-cyclic-nucleotide phosphodiesterase | Cyclic diguanosine monophosphate + H2O -> 5-Phosphoguanylyl(3->5)guanosine + H+ | cytosol | - | k141_1156_276 or k141_1403_17 or k141_336_109 or k141_514_6 or k141_632_13 | -
2,4-dihydroxyhept-2-ene-1,7-dioic acid aldolase | 2,4-Dihydroxyhept-2-enedioate -> Pyruvate + Succinic semialdehyde | cytosol | 4.1.2.52 | - | -
2,5-diketo-D-gluconate reductase | 2,5-diketo-D-gluconate + H+ + NADPH -> 2-Dehydro-L-gulonate + NADP+ | cytosol | - | k141_1156_173 | -
2-Dehydro-L-gulonate reductase to gluconate (NADH) | 2-Dehydro-L-gulonate + H+ + NADH -> D-Gluconate + NAD+ | cytosol | - | k141_1427_64 | -
2-Dehydro-L-gulonate reductase to gluconate (NADPH) | 2-Dehydro-L-gulonate + H+ + NADPH -> D-Gluconate + NADP+ | cytosol | - | k141_1427_64 | -
2-dehydro-L-gulonate reductase (NADH) | 2-Dehydro-L-gulonate + H+ + NADH -> L-Idonate + NAD+ | cytosol | - | k141_1427_64 or k141_336_80 | -
2-dehydro-L-gulonate reductase (NADPH) | 2-Dehydro-L-gulonate + H+ + NADPH -> L-Idonate + NADP+ | cytosol | - | k141_1427_64 or k141_336_80 | -
2,5-diketo-D-gluconate reductase (NADH) | 2,5-diketo-D-gluconate + H+ + NADH -> 5-Dehydro-D-gluconate + NAD+ | cytosol | - | k141_1427_64 or k141_336_80 | -
2,5-diketo-D-gluconate reductase (NADPH) | 2,5-diketo-D-gluconate + H+ + NADPH -> 5-Dehydro-D-gluconate + NADP+ | cytosol | 1.1.1.215 | k141_1427_64 or k141_336_80 | -
Deoxyribokinase | ATP + Deoxyribose -> 2-Deoxy-D-ribose 5-phosphate + ADP + H+ | cytosol | 2.7.1.15 | k141_1635_62 or k141_1635_63 | -
Deoxyribose-phosphate aldolase | 2-Deoxy-D-ribose 5-phosphate -> Acetaldehyde + Glyceraldehyde 3-phosphate | cytosol | 4.1.2.4 | k141_457_68 or k141_814_46 | -
Aldehyde dehydrogenase (acetaldehyde, NAD) | Acetaldehyde + H2O + NAD+ -> Acetate + 2 H+ + NADH | cytosol | 1.2.1.3, 1.2.1.5 | k141_858_31 | -
Aldehyde dehydrogenase (acetaldehyde, NADP) | Acetaldehyde + H2O + NADP+ -> Acetate + 2 H+ + NADPH | cytosol | 1.2.1.-, 1.2.1.4, 1.2.1.5 | k141_1156_224 or k141_1825_64 or k141_752_11 or k141_858_31 | -
D(-)-tartrate dehydratase | D-tartrate -> H2O + Oxaloacetate | cytosol | 4.2.1.81 | k141_814_227 | -
D-xylonate dehydratase | D-Xylonate <-> 2-dehydro-3-deoxy-D-arabinonate + H2O | cytosol | - | k141_615_65 | -
D-fructose 1-phosphate phosphatase | D-Fructose 1-phosphate + H2O -> D-Fructose + Phosphate | cytosol | - | k141_907_201 or k141_918_66 | -
L-fucose isomerase | L-Fucose <-> L-fuculose | cytosol | 5.3.1.3 | k141_1564_137 | -
L-fuculokinase | ATP + L-fuculose -> ADP + L-Fuculose 1-phosphate + H+ | cytosol | 2.7.1.51 | - | -
Beta-fructofuranosidase | H2O + Sucrose 6-phosphate -> D-Fructose + D-Glucose 6-phosphate | cytosol | 3.2.1.26 | k141_338_4 or k141_765_5 | -
Galactarate dehydratase | D-Galactarate -> 5-Dehydro-4-deoxy-D-glucarate + H2O | cytosol | 4.2.1.42 | k141_1825_114 | -
5-dehydro-4-deoxyglucarate aldolase | 5-Dehydro-4-deoxy-D-glucarate -> 2-Hydroxy-3-oxopropanoate + Pyruvate | cytosol | 4.1.2.20 | - | -
Hydroxypyruvate isomerase | Hydroxypyruvate <-> 2-Hydroxy-3-oxopropanoate | cytosol | 5.3.1.22 | - | -
Galactonate dehydratase | D-Galactonate -> 2-Dehydro-3-deoxy-D-galactonate + H2O | cytosol | 4.2.1.140, 4.2.1.6 | - | -
2-dehydro-3-deoxygalactonokinase | 2-Dehydro-3-deoxy-D-galactonate + ATP -> 2-Dehydro-3-deoxy-D-galactonate 6-phosphate + ADP + H+ | cytosol | 2.7.1.178, 2.7.1.58 | - | -
Aldose-1-epimerase | Beta D-Galactose -> D-Galactose | periplasm | 5.1.3.3 | k141_1015_27 | -
A-galactosidase (melibiose) | H2O + Melibiose -> D-Galactose + D-Glucose | cytosol | 3.2.1.22 | k141_1635_111 or k141_417_63 or k141_858_2 or k141_858_46 | -
Galactokinase | ATP + D-Galactose <-> ADP + Alpha-D-Galactose 1-phosphate + H+ | cytosol | 2.7.1.6 | k141_939_9 | -
Galactitol-1-phosphate dehydrogenase | Galactitol 1-phosphate + NAD+ <-> H+ + NADH + D-Tagatose 6-phosphate | cytosol | 1.1.1.251 | k141_1015_117 | -
Phosphofructokinase | ATP + D-Tagatose 6-phosphate -> ADP + H+ + D-Tagatose 1,6-biphosphate | cytosol | 2.7.1.11, 2.7.1.144, 2.7.1.56 | k141_615_82 or k141_814_116 or k141_918_62 | -
Glucuronate isomerase (D-glucuronate) | D-Glucuronate <-> D-Fructuronate | cytosol | 5.3.1.12 | k141_1649_284 | -
Mannonate oxidoreductase | D-Mannonate + NAD+ <-> D-Fructuronate + H+ + NADH | cytosol | 1.1.1.57 | - | -
Glucuronate isomerase (D-galacturonate) | D-Galacturonate <-> D-Tagaturonate | cytosol | 5.3.1.12 | k141_1649_284 | -
Tagaturonate reductase | D-Altronate + NAD+ <-> H+ + NADH + D-Tagaturonate | cytosol | 1.1.1.58 | k141_1649_286 | -
Hydroxypyruvate reductase (NADH) | H+ + Hydroxypyruvate + NADH -> (R)-Glycerate + NAD+ | cytosol | 1.1.1.26, 1.1.1.29, 1.1.1.81 | k141_1203_41 or k141_1427_64 or k141_336_80 or k141_918_57 | -
Hydroxypyruvate reductase (NADPH) | H+ + Hydroxypyruvate + NADPH -> (R)-Glycerate + NADP+ | cytosol | 1.1.1.79, 1.1.1.81 | k141_1427_64 or k141_336_80 or k141_918_57 | -
Ketoinositol reductase | 2-Inosose + H+ + NADPH -> Myo-Inositol + NADP+ | cytosol | - | k141_483_39 | -
B-galactosidase | H2O + Lactose -> D-Galactose + D-Glucose | cytosol | 3.2.1.108, 3.2.1.23 | k141_1203_276 or k141_1840_70 or k141_67_114 or k141_918_78 | -
B-galactosidase | H2O + Lactose -> D-Galactose + D-Glucose | periplasm | 3.2.1.108, 3.2.1.23 | k141_1015_67 | -
Lyxose isomerase | L-Lyxose -> L-Xylulose | cytosol | 5.3.1.- | k141_1428_32 | -
L-xylulokinase | ATP + L-Xylulose -> ADP + H+ + L-Xylulose 5-phosphate | cytosol | 2.7.1.53 | - | -
L-xylulose 5-phosphate 3-epimerase | L-Xylulose 5-phosphate -> L-Ribulose 5-phosphate | cytosol | 5.-.-.-, 5.1.3.22 | - | -
Malate decarboxylating oxidoreductase (decarboxylating) | D-Malate + NAD+ -> CO2 + NADH + Pyruvate | cytosol | 1.1.1.83 | k141_431_65 | -
D-mannonate hydrolyase | D-Mannonate -> 2-Dehydro-3-deoxy-D-gluconate + H2O | cytosol | 4.2.1.8 | k141_1156_223 or k141_907_250 | -
2-Oxobutanoate formate lyase | 2-Oxobutanoate + CoA -> Formate + Propanoyl-CoA | cytosol | 2.3.1.54 | k141_1564_64 or k141_907_242 or (k141_1564_64 and k141_1564_65) or (k141_907_241 and k141_907_242) | -
Phosphoglycolate phosphatase | 2-Phosphoglycolate + H2O -> Glycolate + Phosphate | cytosol | 3.1.3.18 | k141_1203_309 or k141_1649_90 or k141_1792_26 | -
Glycolate oxidase | Glycolate + Menaquinone 8 -> Glyoxylate + Menaquinol 8 | cytosol | - | - | -
Phosphomannomutase | D-Mannose 1-phosphate <-> D-Mannose 6-phosphate | cytosol | 5.4.2.8 | k141_1156_36 or k141_1203_79 or k141_1427_37 | -
Mannose 6-phosphate phosphatase | H2O + D-Mannose 6-phosphate -> D-Mannose + Phosphate | cytosol | - | k141_907_201 or k141_918_66 | -
Hexokinase (D-mannose:ATP) | ATP + D-Mannose -> ADP + H+ + D-Mannose 6-phosphate | cytosol | 2.7.1.1, 2.7.1.7 | k141_1403_20 or k141_907_80 | -
Propane-1,2-diol:NADP+ 1-oxidoreductase | H+ + D-Lactaldehyde + NADPH -> (R)-Propane-1,2-diol + NADP+ | cytosol | 1.1.1 | k141_1156_173 | -
Phosphopentomutase | Alpha-D-Ribose 1-phosphate <-> Alpha-D-Ribose 5-phosphate | cytosol | 5.4.2.2, 5.4.2.7 | k141_1203_79 or k141_1427_37 | -
Ribose 5-phosphate phosphatase | H2O + Alpha-D-Ribose 5-phosphate -> Phosphate + D-Ribose | cytosol | - | k141_907_201 or k141_918_66 | -
Ribokinase | ATP + D-Ribose -> ADP + H+ + Alpha-D-Ribose 5-phosphate | cytosol | 2.7.1.15 | k141_1635_62 or k141_1635_63 | -
L-rhamnose isomerase | L-Rhamnose <-> L-Rhamnulose | cytosol | 5.3.1.14 | k141_1428_32 | -
Rhamnulokinase | ATP + L-Rhamnulose -> ADP + H+ + L-Rhamnulose 1-phosphate | cytosol | 2.7.1.5 | k141_1428_33 | -
Sucrose hydrolyzing enzyme | H2O + Sucrose -> D-Fructose + D-Glucose | cytosol | 2.4.1.10, 2.4.1.4, 2.4.1.9, 3.2.1.10, 3.2.1.20, 3.2.1.26, 3.2.1.48 | k141_338_4 or k141_417_63 or k141_765_5 | -
Trehalose-6-phosphate hydrolase | H2O + Alpha,alpha'-Trehalose 6-phosphate -> D-Glucose 6-phosphate + D-Glucose | cytosol | 3.2.1.122, 3.2.1.93 | k141_1522_26 or k141_417_63 | -
UDP-N-acetyl-D-glucosamine pyrophosphohydrolase (periplasm) | H2O + UDP-N-acetyl-D-glucosamine -> N-Acetyl-D-glucosamine 1-phosphate + 2 H+ + UMP | periplasm | 3.6.1.45 | k141_1403_10 | -
N-acetyl-D-glucosamine 1-phosphatase (periplasm) | N-Acetyl-D-glucosamine 1-phosphate + H2O -> N-Acetyl-D-glucosamine + Phosphate | periplasm | 3.1.3.10 | - | -
UDPglucose 4-epimerase | UDPglucose <-> UDPgalactose | cytosol | 5.1.3.2 | k141_103_12 or k141_1156_27 or k141_1649_11 or k141_338_11 or k141_632_14 or k141_87_23 | -
Acyl-CoA dehydrogenase (pentanoyl-CoA) | FAD + Pentanoyl-CoA <-> FADH2 + Pent-2-enoyl-CoA | cytosol | - | k141_431_15 | -
Xylose isomerase | D-Xylose <-> D-Xylulose | cytosol | 5.3.1.5 | k141_1649_254 | -
Xylulokinase | ATP + D-Xylulose -> ADP + H+ + D-Xylulose 5-phosphate | cytosol | 2.7.1.17 | k141_1649_253 or k141_814_44 or k141_954_67 | -

Subsystem: Alternate Carbon Metabolism